Methylglyoxal Degradation I (SMP0350031, PW355815)

Organism: Escherichia coli E24377A
Category: Metabolite Pathway / Metabolic
Propagated by homology from SMP0002125

Description
The degradation of methylglyoxal starts with methylglyoxal being degraded by interacting with glutathione and a glyoxalase resulting in the release of a (R)-S-lactoylglutatione. This compound in turn reacts with a water molecule through a glyoxalase II resulting in the releas of glutathione, a hydrogen ion and an R-lactate. The R-lactate in turn reacts with an ubiquinone through a D-lactate dehydrogenase resulting in the release of an ubiquinol and a pyruvate which can then be incorporated the pyruvate metabolism

References
PMID 9047352, PMID 9628737, PMID 9278503, PMID 16738553, PMID 17196158, PMID 6386470, PMID 3882663, PMID 4582730